One subsystem of Path2Models BMID000000142734, a genome-scale metabolic model of alpha proteobacterium HIMB5: 5 reactions and 7 genes.
The model assigns no subsystems; reactions are grouped by the KEGG pathway of their KEGG reaction, so a group may be only a fragment of its pathway. Arrows are two-way because the pipeline did not curate directions.

1. L-Alanine:NAD+ oxidoreductase (deaminating), EC 1.4.1.1
   H2O + L-alanine zwitterion + NAD(+) <=> H(+) + NADH(2-) + NH4(+) + pyruvate  (intracellular)
   Genes: HIMB5_00003940

2. L-glutamate:NAD+ oxidoreductase (deaminating), EC 1.4.1.2, 1.4.1.3, 1.4.1.4
   H2O + NAD(+) + L-glutamate <=> H(+) + NADH(2-) + NH4(+) + 2-oxoglutarate  (intracellular)
   Genes: HIMB5_00001730 or HIMB5_00012800 or HIMB5_00012810

3. Taurine, 2-oxoglutarate:O2 oxidoreductase (sulfite-forming), EC 1.14.11.17
   CO(2) + ammonioacetaldehyde + succinate(2-) + HSO(3)(-) <=> 2-oxoglutarate + taurine + dioxygen  (intracellular)
   Genes: HIMB5_00004000

4. acetyl-CoA:phosphate acetyltransferase, EC 2.3.1.8
   CoA + acetyl phosphate(2-) <=> acetyl-CoA(4-) + phosphate  (intracellular)
   Genes: HIMB5_00003870

5. acetyl-phosphate:sulfite S-acetyltransferase (acyl-phosphate hydrolysing, 2-oxoethyl-forming), EC 2.3.3.15
   acetyl phosphate(2-) + HSO(3)(-) <=> sulfoacetaldehyde + phosphate  (intracellular)
   Genes: HIMB5_00005050

Genes: HIMB5_00003940, HIMB5_00004000, HIMB5_00003870, HIMB5_00005050, HIMB5_00001730, HIMB5_00012800, HIMB5_00012810

Subsystem: Taurine and hypotaurine metabolism